One subsystem of bin14_IDBA_re-assembly_contigs.fa_assembly.RAST.mdl (vicru93/Community-scale-metabolic-modelling-in-AD), a genome-scale metabolic model of an organism or community that the file does not name: 16 reactions and 14 genes.
The model file names no subsystems; reactions are grouped by the subsystem or pathway that their identifiers have in BiGG, VMH, KEGG or MetaCyc, so a group may be only a fragment of its pathway.

1. Propanoyl-CoA:carbon-dioxide ligase (ADP-forming), EC 6.4.1.3
   ATP + Propionyl-CoA + H2CO3 => ADP + Phosphate + H+ + D-methylmalonyl-CoA  (cytosol)
   Genes: bin14_IDBA_re-assembly_contigs.fa_assembly.RAST.CDS.478

2. Methylmalonyl-CoA epimerase, EC 5.1.99.1
   L-methylmalonyl-CoA <=> D-methylmalonyl-CoA  (cytosol)
   Genes: bin14_IDBA_re-assembly_contigs.fa_assembly.RAST.CDS.1142_mRNA and bin14_IDBA_re-assembly_contigs.fa_assembly.RAST.CDS.1142

3. 2-methylpropanoyl-CoA:enzyme N6-(dihydrolipoyl)lysine S-(2-methylpropanoyl)transferase, EC 2.3.1.168
   Dihydrolipoamide + Isobutyryl-CoA <=> CoA + S-(2-Methylpropionyl)-dihydrolipoamide  (cytosol)
   Genes: bin14_IDBA_re-assembly_contigs.fa_assembly.RAST.CDS.349_mRNA and bin14_IDBA_re-assembly_contigs.fa_assembly.RAST.CDS.349

4. rxn07431, EC 1.2.4.4
   Lipoamide + 2-Methyl-1-hydroxypropyl-TPP <=> TPP + S-(2-Methylpropionyl)-dihydrolipoamide  (cytosol)
   Genes: bin14_IDBA_re-assembly_contigs.fa_assembly.RAST.CDS.760

5. rxn07434, EC 1.2.4.4
   TPP + H+ + 3MOP => CO2 + 2-Methyl-1-hydroxybutyl-TPP  (cytosol)
   Genes: bin14_IDBA_re-assembly_contigs.fa_assembly.RAST.CDS.760

6. rxn07435, EC 1.2.4.4
   Lipoamide + 2-Methyl-1-hydroxybutyl-TPP <=> TPP + S-(2-Methylbutanoyl)-dihydrolipoamide-E  (cytosol)
   Genes: bin14_IDBA_re-assembly_contigs.fa_assembly.RAST.CDS.760

7. rxn07433, EC 1.2.4.4
   Lipoamide + 3-Methyl-1-hydroxybutyl-TPP <=> TPP + S-(3-Methylbutanoyl)-dihydrolipoamide-E  (cytosol)
   Genes: bin14_IDBA_re-assembly_contigs.fa_assembly.RAST.CDS.760

8. rxn07430, EC 1.2.4.4
   TPP + H+ + 3-Methyl-2-oxobutanoate => CO2 + 2-Methyl-1-hydroxypropyl-TPP  (cytosol)
   Genes: bin14_IDBA_re-assembly_contigs.fa_assembly.RAST.CDS.760

9. rxn07432, EC 1.2.4.4
   TPP + H+ + 4MOP => CO2 + 3-Methyl-1-hydroxybutyl-TPP  (cytosol)
   Genes: bin14_IDBA_re-assembly_contigs.fa_assembly.RAST.CDS.760

10. 3-methylbutanoyl-CoA:enzyme N6-(dihydrolipoyl)lysine S-(3-methylbutanoyl)transferase, EC 2.3.1.168
   Dihydrolipoamide + Isovaleryl-CoA <=> CoA + S-(3-Methylbutanoyl)-dihydrolipoamide-E  (cytosol)
   Genes: bin14_IDBA_re-assembly_contigs.fa_assembly.RAST.CDS.349_mRNA and bin14_IDBA_re-assembly_contigs.fa_assembly.RAST.CDS.349

11. (S)-2-methylbutanoyl-CoA:enzyme N6-(dihydrolipoyl)lysine S-(2-methylbutanoyl)transferase, EC 2.3.1.168
   Dihydrolipoamide + 2-Methylbutyryl-CoA <=> CoA + S-(2-Methylbutanoyl)-dihydrolipoamide-E  (cytosol)
   Genes: bin14_IDBA_re-assembly_contigs.fa_assembly.RAST.CDS.349_mRNA and bin14_IDBA_re-assembly_contigs.fa_assembly.RAST.CDS.349

12. 3-Methylbutanoyl-CoA:(acceptor) 2,3-oxidoreductase, EC 1.3.8.4, 1.3.99.3, 1.3.99.10
   FADH2 + Dimethylacryloyl-CoA => FAD + H+ + Isovaleryl-CoA  (cytosol)
   Genes: bin14_IDBA_re-assembly_contigs.fa_assembly.RAST.CDS.1852 and bin14_IDBA_re-assembly_contigs.fa_assembly.RAST.CDS.1852_mRNA

13. (R)-Methylmalonyl-CoA CoA-carbonylmutase, EC 5.4.99.2
   Succinyl-CoA => L-methylmalonyl-CoA  (cytosol)
   Genes: bin14_IDBA_re-assembly_contigs.fa_assembly.RAST.CDS.1237_mRNA and bin14_IDBA_re-assembly_contigs.fa_assembly.RAST.CDS.1238_mRNA and bin14_IDBA_re-assembly_contigs.fa_assembly.RAST.CDS.1238 and bin14_IDBA_re-assembly_contigs.fa_assembly.RAST.CDS.1237

14. 3-Methylcrotonoyl-CoA:carbon-dioxide ligase (ADP-forming), EC 6.4.1.4
   ATP + H2CO3 + Dimethylacryloyl-CoA => ADP + Phosphate + H+ + 3-Methylglutaconyl-CoA  (cytosol)
   Genes: bin14_IDBA_re-assembly_contigs.fa_assembly.RAST.CDS.496 and bin14_IDBA_re-assembly_contigs.fa_assembly.RAST.CDS.496_mRNA

15. L-Valine:NAD+ oxidoreductase(deaminating), EC 1.4.1.23, 1.4.1.9, 1.4.1.-
   NADH + NH3 + H+ + 3-Methyl-2-oxobutanoate => H2O + NAD + L-Valine  (cytosol)

16. L-leucine:NAD+ oxidoreductase(deaminating), EC 1.4.1.9
   NADH + NH3 + H+ + 4MOP => H2O + NAD + L-Leucine  (cytosol)

Subsystem: Valine, leucine and isoleucine degradation